Others in Salmonella enterica subsp houtenae str ATCC BAA 1581
Subsystem of AGORA2 Salmonella enterica subsp houtenae str ATCC BAA 1581, a genome-scale metabolic model of Salmonella enterica subsp houtenae str ATCC BAA 1581, version 2.01. It holds 6 reactions and 9 genes.

1. Carnityl-CoA dehydratse, EC 4.2.1.149
   L-Carnitinyl-CoA ⇌ crotonobetainyl-CoA + H2O  (cytosol)
   Genes: SEHO0A_RS07290 or WP_000004391.1
   MetaNetX MNXR20191

2. 2,3-dihydroxybenzoate adenylate synthase, EC 2.7.7.58
   2,3-Dihydroxybenzoate + ATP + H+ → (2,3-Dihydroxybenzoyl)adenylate + Diphosphate  (cytosol)
   Genes: SEHO0A_RS09485
   MetaNetX MNXR1543

3. NADPH protein-disulfide oxidoreductase
   NADP+ + Protein dithiol ⇌ H+ + NADPH + Protein disulfide  (cytosol)
   Genes: SEHO0A_RS26270
   MetaNetX MNXR7442

4. Tricarballylate oxidase
   Ubiquinone-8 + Tricarballylate → cis-Aconitate + Ubiquinol-8  (cytosol)
   Genes: SEHO0A_RS09865 and SEHO0A_RS09870
   MetaNetX MNXR80843

5. triphosphoribosyl-dephospho-CoA synthase
   ATP + Dephospho-CoA + H+ ⇌ Adenine + 2-(5-triphosphoribosyl)-3-dephospho-CoA  (cytosol)
   Genes: WP_000706208.1 or SEHO0A_RS18675

6. Peptide-methionine thioredoxin-disulfide S-oxidoreductase
   H2O + Peptide-L-methionine + Oxidized thioredoxin ⇌ Peptide-L-methionine (R)-S-oxide + Reduced thioredoxin  (cytosol)
   Genes: SEHO0A_RS12405
   MetaNetX MNXR85179